One subsystem of AGORA2 Staphylococcus aureus M1321, a genome-scale metabolic model of Staphylococcus aureus M1321, version 2.01: 160 reactions and 22 genes.

reaction | equation | compartment | EC | gene rule | PMID
14-methyl-hexa-decanoyl-ACP[acyl-carrier-protein] transferase | 14-methyl-hexa-decanoyl-ACP + CoA ⇌ acyl carrier protein + fa12coa,Anteiso-C17:0 CoA Anteisoheptadecanoyl-CoA | cytosol | 2.3.1.180 | U7S_RS13790 | -
2-methylbutanoyl-CoA[acyl-carrier-protein] transferase | 2-methylbutanoyl-CoA(4-) + acyl carrier protein ⇌ 2-methylbutanoyl-ACP,2-methylbutyryl-ACP + CoA | cytosol | 2.3.1.180 | U7S_RS13790 | -
12-methyl-tetra-decanoyl-ACP[acyl-carrier-protein] transferase | 12-methyl-tetra-decanoyl-ACP + CoA ⇌ acyl carrier protein + fa4coa,Anteiso-C15:0 CoA Anteisopentadecanoyl-CoA | cytosol | 2.3.1.180 | U7S_RS13790 | -
2-methylpropionyl-CoA[acyl-carrier-protein] transferase | acyl carrier protein + isobutyryl-CoA(4-) ⇌ 2-methylpropionyl-ACP,isobutyryl-ACP + CoA | cytosol | 2.3.1.180 | U7S_RS13790 | -
14-methyl-pentadecanoyl-ACP[acyl-carrier-protein] transferase | 14-methyl-pentadecanoyl-ACP + CoA ⇌ acyl carrier protein + fa6coa,Iso-C16:0 CoA Isohexadecanoyl-CoA | cytosol | 2.3.1.180 | U7S_RS13790 | -
15-methyl-hexa-decanoyl-ACP[acyl-carrier-protein] transferase | 15-methyl-hexa-decanoyl-ACP + CoA ⇌ acyl carrier protein + fa11coa, Iso-C17:0 CoA Isoheptadecanoyl-CoA | cytosol | 2.3.1.180 | U7S_RS13790 | -
13-methyl-tetra-decanoyl-ACP[acyl-carrier-protein] transferase | 13-methyl-tetra-decanoyl-ACP + CoA ⇌ acyl carrier protein + fa3coa,Iso-C15:0 CoA Isopentadecanoyl-CoA | cytosol | 2.3.1.180 | U7S_RS13790 | -
12-methyl-tridecanoyl-ACP[acyl-carrier-protein] transferase | 12-methyl-tridecanoyl-ACP + CoA ⇌ acyl carrier protein + fa1coa,Iso-C14:0 CoA Isotetradecanoyl-CoA | cytosol | 2.3.1.180 | U7S_RS13790 | -
3-methylbutanoyl-CoA[acyl-carrier-protein] transferase | acyl carrier protein + Isovaleryl-CoA ⇌ 3-methylbutanoyl-ACP,isovaleryl-ACP + CoA | cytosol | 2.3.1.180 | U7S_RS13790 | -
hexadecanoyl-ACP[acyl-carrier-protein] transferase | CoA + Palmitoyl-ACP (n-C16:0ACP) ⇌ acyl carrier protein + Palmitoyl-CoA (n-C16:0CoA) | cytosol | 2.3.1.180 | U7S_RS13790 | -
stearyl-ACP[acyl-carrier-protein] transferase | CoA + Octadecanoyl-ACP (n-C18:0ACP) ⇌ acyl carrier protein + Stearoyl-CoA (n-C18:0CoA) | cytosol | 2.3.1.180 | U7S_RS13790 | -
tetradecanoyl-ACP[acyl-carrier-protein] transferase | CoA + Myristoyl-ACP (n-C14:0ACP) ⇌ acyl carrier protein + Tetradecanoyl-CoA (n-C14:0CoA) | cytosol | 2.3.1.180 | U7S_RS13790 | -
myristoyl-1-acylglycerol-3-phosphate O-acyltransferase | 1-tetradecanoyl-sn-glycerol 3-phosphate + Tetradecanoyl-CoA (n-C14:0CoA) → CoA + 1,2-ditetradecanoyl-sn-glycerol 3-phosphate | cytosol | 2.3.1.51 | U7S_RS16560 | -
CDP-diacylglycerol synthetase (n-C14:0) | CTP + H+ + 1,2-ditetradecanoyl-sn-glycerol 3-phosphate → CDP-1,2-ditetradecanoylglycerol + Diphosphate | cytosol | 2.7.7.41 | U7S_RS13950 | -
Phosphatidylglycerol synthase (n-C14:0) | CDP-1,2-ditetradecanoylglycerol + Glycerol 3-phosphate → CMP + H+ + Phosphatidylglycerophosphate (ditetradecanoyl, n-C14:0) | cytosol | 2.7.8.5 | U7S_RS14060 | -
stearoyl-1-acylglycerol-3-phosphate O-acyltransferase | 1-octadecanoyl-sn-glycerol 3-phosphate + Stearoyl-CoA (n-C18:0CoA) → CoA + 1,2-dioctadecanoyl-sn-glycerol 3-phosphate | cytosol | 2.3.1.51 | U7S_RS16560 | -
CDP-diacylglycerol synthetase (n-C18:0) | CTP + H+ + 1,2-dioctadecanoyl-sn-glycerol 3-phosphate → CDP-1,2-dioctadecanoylglycerol + Diphosphate | cytosol | 2.7.7.41 | U7S_RS13950 | -
Phosphatidylglycerol synthase (n-C18:0) | CDP-1,2-dioctadecanoylglycerol + Glycerol 3-phosphate → CMP + H+ + Phosphatidylglycerophosphate (dioctadecanoyl, n-C18:0) | cytosol | 2.7.8.5 | U7S_RS14060 | -
phosphatidylglycerol phosphate phosphatase (n-C18:0) | H2O + Phosphatidylglycerophosphate (dioctadecanoyl, n-C18:0) → Phosphatidylglycerol (dioctadecanoyl, n-C18:0) + phosphate | cytosol | 3.1.3.27 | - | -
stearoyl-cardiolipin synthase | 2 Phosphatidylglycerol (dioctadecanoyl, n-C18:0) ⇌ cardiolipin (tetraoctadecanoyl, n-C18:0) + Glycerol | cytosol | 2.7.8.- | U7S_RS14240 or U7S_RS04510 | -
myristoyl-cardiolipin synthase | 2 Phosphatidylglycerol (ditetradecanoyl, n-C14:0) ⇌ cardiolipin (tetratetradecanoyl, n-C14:0) + Glycerol | cytosol | 2.7.8.- | U7S_RS14240 or U7S_RS04510 | -
palmitoyl-cardiolipin synthase | 2 Phosphatidylglycerol (dihexadecanoyl, n-C16:0) ⇌ cardiolipin (tetrahexadecanoyl, n-C16:0) + Glycerol | cytosol | 2.7.8.- | U7S_RS04510 or U7S_RS14240 | -
anteisopentadecanoyl-cardiolipin synthase | 2 Phosphatidylglycerol (12-methyl-tetradecanoyl, anteiso-C15) ⇌ cardiolipin (12-methyl-tetradecanoyl, anteiso-C15) + Glycerol | cytosol | 2.7.8.- | U7S_RS04510 or U7S_RS14240 | -
anteisoheptadecanoyl-cardiolipin synthase | 2 Phosphatidylglycerol (14-methyl-hexadecanoyl, anteiso-C17) ⇌ cardiolipin (14-methyl-hexadecanoyl, anteiso-C17) + Glycerol | cytosol | 2.7.8.- | U7S_RS14240 or U7S_RS04510 | -
isotetradecanoyl-cardiolipin synthase | 2 Phosphatidylglycerol (12-methyltridecanoyl, iso-C14) ⇌ cardiolipin (12-methyl-tridecanoyl, iso-C14) + Glycerol | cytosol | 2.7.8.- | U7S_RS04510 or U7S_RS14240 | -
isopentadecanoyl-cardiolipin synthase | 2 Phosphatidylglycerol (13-methyltetradecanoyl, iso-C15) ⇌ cardiolipin (13-methyl-tetradecanoyl, iso-C15) + Glycerol | cytosol | 2.7.8.- | U7S_RS04510 or U7S_RS14240 | -
isohexadecanoyl-cardiolipin synthase | 2 Phosphatidylglycerol (14-methylpentadecanoyl, iso-C16) ⇌ cardiolipin (14-methyl-pentadecanoyl, iso-C16) + Glycerol | cytosol | 2.7.8.- | U7S_RS04510 or U7S_RS14240 | -
isoheptadecanoyl-cardiolipin synthase | 2 Phosphatidylglycerol (15-methyl-hexadecanoyl, iso-C17) ⇌ cardiolipin (15-methyl-hexadecanoyl, iso-C17) + Glycerol | cytosol | 2.7.8.- | U7S_RS14240 or U7S_RS04510 | -
Glycerol Kinase | ATP + Glycerol → ADP + Glycerol 3-phosphate + H+ | cytosol | 2.7.1.30 | U7S_RS14140 | -
glycerol-3-phosphate acyltransferase (C12:0) | Dodecanoyl-ACP (n-C12:0ACP) + Glycerol 3-phosphate → 1-acyl-sn-glycerol 3-phosphate(2-) + acyl carrier protein | cytosol | 2.3.1.15 | U7S_RS13785 and U7S_RS14415 | -
1-tetradecanoyl-sn-glycerol 3-phosphate O-acyltransferase (n-C12:0) | 1-acyl-sn-glycerol 3-phosphate(2-) + Dodecanoyl-ACP (n-C12:0ACP) → acyl carrier protein + 1,2-didodecanoyl-sn-glycerol 3-phosphate | cytosol | 2.3.1.51 | U7S_RS16560 | -
CDP-diacylglycerol synthetase (n-C12:0) | CTP + H+ + 1,2-didodecanoyl-sn-glycerol 3-phosphate → CDP-1,2-didodecanoylglycerol + Diphosphate | cytosol | 2.7.7.41 | U7S_RS13950 | -
Phosphatidylglycerol synthase (n-C12:0) | CDP-1,2-didodecanoylglycerol + Glycerol 3-phosphate → CMP + H+ + Phosphatidylglycerophosphate (didodecanoyl, n-C12:0) | cytosol | 2.7.8.5 | U7S_RS14060 | -
Lysophospholipase L1 (2-acylglycerophosphotidate, n-C12:0) | 1-acyl-sn-glycerol 3-phosphate(2-) + H2O → laurate + Glycerol 3-phosphate + H+ | cytosol | 3.1.1.5 | U7S_RS14150 or U7S_RS16740 | -
glycerol-3-phosphate acyltransferase (C14:0) | Glycerol 3-phosphate + Myristoyl-ACP (n-C14:0ACP) → 1-tetradecanoyl-sn-glycerol 3-phosphate + acyl carrier protein | cytosol | 2.3.1.15 | U7S_RS13785 and U7S_RS14415 | -
1-tetradecanoyl-sn-glycerol 3-phosphate O-acyltransferase (n-C14:0) | 1-tetradecanoyl-sn-glycerol 3-phosphate + Myristoyl-ACP (n-C14:0ACP) → acyl carrier protein + 1,2-ditetradecanoyl-sn-glycerol 3-phosphate | cytosol | 2.3.1.51 | U7S_RS16560 | -
Lysophospholipase L1 (2-acylglycerophosphotidate, n-C14:0) | 1-tetradecanoyl-sn-glycerol 3-phosphate + H2O → Glycerol 3-phosphate + H+ + tetradecanoate (n-C14:0) | cytosol | 3.1.1.5 | U7S_RS16740 or U7S_RS14150 | -
glycerol-3-phosphate acyltransferase (C14:1) | Glycerol 3-phosphate + cis-tetradec-7-enoyl-[acyl-carrier protein] (n-C14:1) → 1-tetradec-7-enoyl-sn-glycerol 3-phosphate + acyl carrier protein | cytosol | 2.3.1.15 | U7S_RS14415 and U7S_RS13785 | -
1-tetradec-7-enoyl-sn-glycerol 3-phosphate O-acyltransferase (n-C14:1) | 1-tetradec-7-enoyl-sn-glycerol 3-phosphate + cis-tetradec-7-enoyl-[acyl-carrier protein] (n-C14:1) → acyl carrier protein + 1,2-ditetradec-7-enoyl-sn-glycerol 3-phosphate | cytosol | 2.3.1.51 | U7S_RS16560 | -
CDP-diacylglycerol synthetase (n-C14:1) | CTP + H+ + 1,2-ditetradec-7-enoyl-sn-glycerol 3-phosphate → CDP-1,2-ditetradec-7-enoylglycerol + Diphosphate | cytosol | 2.7.7.41 | U7S_RS13950 | -
Phosphatidylglycerol synthase (n-C14:1) | CDP-1,2-ditetradec-7-enoylglycerol + Glycerol 3-phosphate → CMP + H+ + Phosphatidylglycerophosphate (ditetradec-7-enoyl, n-C14:1) | cytosol | 2.7.8.5 | U7S_RS14060 | -
Lysophospholipase L1 (2-acylglycerophosphotidate, n-C14:1) | 1-tetradec-7-enoyl-sn-glycerol 3-phosphate + H2O → Glycerol 3-phosphate + H+ + tetradecenoate (n-C14:1) | cytosol | 3.1.1.5 | U7S_RS16740 or U7S_RS14150 | -
glycerol-3-phosphate acyltransferase (C16:0) | Glycerol 3-phosphate + Palmitoyl-ACP (n-C16:0ACP) → 1-hexadecanoyl-sn-glycerol 3-phosphate + acyl carrier protein | cytosol | 2.3.1.15 | U7S_RS14415 and U7S_RS13785 | -
palmitoyl-1-acylglycerol-3-phosphate O-acyltransferase | 1-hexadecanoyl-sn-glycerol 3-phosphate + Palmitoyl-CoA (n-C16:0CoA) → CoA + 1,2-dihexadecanoyl-sn-glycerol 3-phosphate | cytosol | 2.3.1.51 | U7S_RS16560 | -
CDP-diacylglycerol synthetase (n-C16:0) | CTP + H+ + 1,2-dihexadecanoyl-sn-glycerol 3-phosphate → CDP-1,2-dihexadecanoylglycerol + Diphosphate | cytosol | 2.7.7.41 | U7S_RS13950 | -
Phosphatidylglycerol synthase (n-C16:0) | CDP-1,2-dihexadecanoylglycerol + Glycerol 3-phosphate → CMP + H+ + Phosphatidylglycerophosphate (dihexadecanoyl, n-C16:0) | cytosol | 2.7.8.5 | U7S_RS14060 | -
1-hexadecanoyl-sn-glycerol 3-phosphate O-acyltransferase (n-C16:0) | 1-hexadecanoyl-sn-glycerol 3-phosphate + Palmitoyl-ACP (n-C16:0ACP) → acyl carrier protein + 1,2-dihexadecanoyl-sn-glycerol 3-phosphate | cytosol | 2.3.1.51 | U7S_RS16560 | -
Lysophospholipase L1 (2-acylglycerophosphotidate, n-C16:0) | 1-hexadecanoyl-sn-glycerol 3-phosphate + H2O → Glycerol 3-phosphate + H+ + Hexadecanoate (n-C16:0) | cytosol | 3.1.1.5 | U7S_RS14150 or U7S_RS16740 | -
glycerol-3-phosphate acyltransferase (C16:1) | Glycerol 3-phosphate + cis-hexadec-9-enoyl-[acyl-carrier protein] (n-C16:1) → 1-hexadec-9-enoyl-sn-glycerol 3-phosphate + acyl carrier protein | cytosol | 2.3.1.15 | U7S_RS13785 and U7S_RS14415 | -
1-hexadec-7-enoyl-sn-glycerol 3-phosphate O-acyltransferase (n-C16:1) | 1-hexadec-9-enoyl-sn-glycerol 3-phosphate + cis-hexadec-9-enoyl-[acyl-carrier protein] (n-C16:1) → acyl carrier protein + 1,2-dihexadec-9-enoyl-sn-glycerol 3-phosphate | cytosol | 2.3.1.51 | U7S_RS16560 | -
CDP-diacylglycerol synthetase (n-C16:1) | CTP + H+ + 1,2-dihexadec-9-enoyl-sn-glycerol 3-phosphate → CDP-1,2-dihexadec-9-enoylglycerol + Diphosphate | cytosol | 2.7.7.41 | U7S_RS13950 | -
Phosphatidylglycerol synthase (n-C16:1) | CDP-1,2-dihexadec-9-enoylglycerol + Glycerol 3-phosphate → CMP + H+ + Phosphatidylglycerophosphate (dihexadec-9-enoyl, n-C16:1) | cytosol | 2.7.8.5 | U7S_RS14060 | -
Lysophospholipase L1 (2-acylglycerophosphotidate, n-C16:1) | 1-hexadec-9-enoyl-sn-glycerol 3-phosphate + H2O → Glycerol 3-phosphate + H+ + Hexadecenoate (n-C16:1) | cytosol | 3.1.1.5 | U7S_RS16740 or U7S_RS14150 | -
glycerol-3-phosphate acyltransferase (C18:0) | Glycerol 3-phosphate + Octadecanoyl-ACP (n-C18:0ACP) → 1-octadecanoyl-sn-glycerol 3-phosphate + acyl carrier protein | cytosol | 2.3.1.15 | U7S_RS13785 and U7S_RS14415 | -
1-octadecanoyl-sn-glycerol 3-phosphate O-acyltransferase (n-C18:0) | 1-octadecanoyl-sn-glycerol 3-phosphate + Octadecanoyl-ACP (n-C18:0ACP) → acyl carrier protein + 1,2-dioctadecanoyl-sn-glycerol 3-phosphate | cytosol | 2.3.1.51 | U7S_RS16560 | -
Phosphatidate phosphatase (n-C18:0) | H2O + 1,2-dioctadecanoyl-sn-glycerol 3-phosphate → 1,2-Diacyl-sn-glycerol (dioctadecanoyl, n-C18:0) + phosphate | cytosol | 3.1.3.4 | - | -
diacylglycerol kinase (n-C18:0) | 1,2-Diacyl-sn-glycerol (dioctadecanoyl, n-C18:0) + ATP → ADP + H+ + 1,2-dioctadecanoyl-sn-glycerol 3-phosphate | cytosol | 2.7.1.107 | U7S_RS15780 | -
Lysophospholipase L1 (2-acylglycerophosphotidate, n-C18:0) | 1-octadecanoyl-sn-glycerol 3-phosphate + H2O → Glycerol 3-phosphate + H+ + octadecanoate (n-C18:0) | cytosol | 3.1.1.5 | U7S_RS14150 or U7S_RS16740 | -
glycerol-3-phosphate acyltransferase (C18:1) | Glycerol 3-phosphate + cis-octadec-11-enoyl-[acyl-carrier protein] (n-C18:1) → 1-octadec-11-enoyl-sn-glycerol 3-phosphate + acyl carrier protein | cytosol | 2.3.1.15 | U7S_RS14415 and U7S_RS13785 | -
1-octadec-7-enoyl-sn-glycerol 3-phosphate O-acyltransferase (n-C18:1) | 1-octadec-11-enoyl-sn-glycerol 3-phosphate + cis-octadec-11-enoyl-[acyl-carrier protein] (n-C18:1) → acyl carrier protein + 1,2-dioctadec-11-enoyl-sn-glycerol 3-phosphate | cytosol | 2.3.1.51 | U7S_RS16560 | -
CDP-diacylglycerol synthetase (n-C18:1) | CTP + H+ + 1,2-dioctadec-11-enoyl-sn-glycerol 3-phosphate → CDP-1,2-dioctadec-11-enoylglycerol + Diphosphate | cytosol | 2.7.7.41 | U7S_RS13950 | -
Phosphatidylglycerol synthase (n-C18:1) | CDP-1,2-dioctadec-11-enoylglycerol + Glycerol 3-phosphate → CMP + H+ + Phosphatidylglycerophosphate (dioctadec-11-enoyl, n-C18:1) | cytosol | 2.7.8.5 | U7S_RS14060 | -
Lysophospholipase L1 (2-acylglycerophosphotidate, n-C18:1) | 1-octadec-11-enoyl-sn-glycerol 3-phosphate + H2O → Glycerol 3-phosphate + H+ + octadecenoate (n-C18:1) | cytosol | 3.1.1.5 | U7S_RS16740 or U7S_RS14150 | -
anteisopentadecanoyl-glycerol-3-phosphate O-acyltransferase | fa4coa,Anteiso-C15:0 CoA Anteisopentadecanoyl-CoA + Glycerol 3-phosphate + H+ → 1-anteisopentadecanoyl-sn-glycerol 3-phosphate (12-methyl-tetradecanoyl, anteiso-C15) + CoA | cytosol | 2.3.1.15 | U7S_RS14415 and U7S_RS13785 | -
anteisopentadecanoyl-1-acylglycerol-3-phosphate O-acyltransferase | 1-anteisopentadecanoyl-sn-glycerol 3-phosphate (12-methyl-tetradecanoyl, anteiso-C15) + fa4coa,Anteiso-C15:0 CoA Anteisopentadecanoyl-CoA → CoA + H+ + 1,2-dianteisopentadecanoyl-sn-glycerol 3-phosphate (12-methyl-tetradecanoyl, anteiso-C15) | cytosol | 2.3.1.51 | U7S_RS16560 | -
anteisopentadecanoyl-phosphatidate cytidylyltransferase | CTP + H+ + 1,2-dianteisopentadecanoyl-sn-glycerol 3-phosphate (12-methyl-tetradecanoyl, anteiso-C15) → CDP-1,2-dianteisopentadecanoylglycerol (12-methyl-tetradecanoyl, anteiso-C15) + Diphosphate | cytosol | 2.7.7.41 | U7S_RS13950 | -
anteisopentadecanoyl-CDPdiacylglycerolsn-glycerol-3-phosphate 3-phosphatidyltransferase | CDP-1,2-dianteisopentadecanoylglycerol (12-methyl-tetradecanoyl, anteiso-C15) + Glycerol 3-phosphate → CMP + H+ + Phosphatidylglycerophosphate (12-methyl-tetradecanoyl, anteiso-C15) | cytosol | 2.7.8.5 | U7S_RS14060 | -
anteisoheptadecanoyl-glycerol-3-phosphate O-acyltransferase | fa12coa,Anteiso-C17:0 CoA Anteisoheptadecanoyl-CoA + Glycerol 3-phosphate → 1-anteisoheptadecanoyl-sn-glycerol 3-phosphate (14-methyl-hexadecanoyl, anteiso-C17) + CoA | cytosol | 2.3.1.15 | U7S_RS14415 and U7S_RS13785 | -
anteisoheptadecanoyl-1-acylglycerol-3-phosphate O-acyltransferase | 1-anteisoheptadecanoyl-sn-glycerol 3-phosphate (14-methyl-hexadecanoyl, anteiso-C17) + fa12coa,Anteiso-C17:0 CoA Anteisoheptadecanoyl-CoA → CoA + 1,2-dianteisoheptadecanoyl-sn-glycerol 3-phosphate (14-methyl-hexadecanoyl, anteiso-C17) | cytosol | 2.3.1.51 | U7S_RS16560 | -
anteisoheptadecanoyl-phosphatidate cytidylyltransferase | CTP + H+ + 1,2-dianteisoheptadecanoyl-sn-glycerol 3-phosphate (14-methyl-hexadecanoyl, anteiso-C17) → CDP-1,2-dianteisoheptadecanoylglycerol (14-methyl-hexadecanoyl, anteiso-C17) + Diphosphate | cytosol | 2.7.7.41 | U7S_RS13950 | -
anteisoheptadecanoyl-CDPdiacylglycerolsn-glycerol-3-phosphate 3-phosphatidyltransferase | CDP-1,2-dianteisoheptadecanoylglycerol (14-methyl-hexadecanoyl, anteiso-C17) + Glycerol 3-phosphate → CMP + H+ + Phosphatidylglycerophosphate (14-methyl-hexadecanoyl, anteiso-C17) | cytosol | 2.7.8.5 | U7S_RS14060 | -
anteisoheptadecanoyl-Phosphatidylglycerophosphate phosphohydrolase | H2O + Phosphatidylglycerophosphate (14-methyl-hexadecanoyl, anteiso-C17) → Phosphatidylglycerol (14-methyl-hexadecanoyl, anteiso-C17) + phosphate | cytosol | 3.1.3.27 | - | -
anteisoheptadecanoyl-CDPdiacylglycerol-serine O-phosphatidyltransferase | CDP-1,2-dianteisoheptadecanoylglycerol (14-methyl-hexadecanoyl, anteiso-C17) + L-serine → CMP + H+ + Phosphatidylserine (14-methyl-hexadecanoyl, anteiso-C17) | cytosol | 2.7.8.8 | - | -
anteisoheptadecanoyl-phosphatidylserine decarboxylase | H+ + Phosphatidylserine (14-methyl-hexadecanoyl, anteiso-C17) → CO2 + Phosphatidylethanolamine (14-methyl-hexadecanoyl, anteiso-C17) | cytosol | 4.1.1.65 | - | -
anteisoheptadecanoyl-phosphatidic acid phosphatase | H2O + 1,2-dianteisoheptadecanoyl-sn-glycerol 3-phosphate (14-methyl-hexadecanoyl, anteiso-C17) → 1,2-Dianteisoheptadecanoyl-sn-glycerol + phosphate | cytosol | 3.1.3.4 | - | -
anteisoheptadecanoyl-UDP-glucosyltransferase (monoglucosyl) | 1,2-Dianteisoheptadecanoyl-sn-glycerol + UDPglucose ⇌ H+ + Monoglucosyl-1,2 dianteisoheptadecanoylglycerol + UDP | cytosol | - | U7S_RS12455 | -
anteisoheptadecanoyl-UDP-glucosyltransferase (diglucosyl) | Monoglucosyl-1,2 dianteisoheptadecanoylglycerol + UDPglucose ⇌ Diglucosyl-1,2 dianteisoheptadecanoylglycerol + H+ + UDP | cytosol | - | U7S_RS12455 | -
anteisoheptadecanoyl-Diacylglycerol kinase | 1,2-Dianteisoheptadecanoyl-sn-glycerol + ATP → ADP + H+ + 1,2-dianteisoheptadecanoyl-sn-glycerol 3-phosphate (14-methyl-hexadecanoyl, anteiso-C17) | cytosol | 2.7.1.107 | U7S_RS15780 | -
isotetradecanoyl-glycerol-3-phosphate O-acyltransferase | Glycerol 3-phosphate + H+ + fa1coa,Iso-C14:0 CoA Isotetradecanoyl-CoA → 1-isotetradecanoyl-sn-glycerol 3-phosphate (12-methyl-tridecanoyl, iso-C14) + CoA | cytosol | 2.3.1.15 | U7S_RS14415 and U7S_RS13785 | -
isotetradecanoyl-1-acylglycerol-3-phosphate O-acyltransferase | 1-isotetradecanoyl-sn-glycerol 3-phosphate (12-methyl-tridecanoyl, iso-C14) + fa1coa,Iso-C14:0 CoA Isotetradecanoyl-CoA → CoA + H+ + 1,2-diisotetradecanoyl-sn-glycerol 3-phosphate (12-methyl-tridecanoyl, iso-C14) | cytosol | 2.3.1.51 | U7S_RS16560 | -
isotetradecanoyl-phosphatidate cytidylyltransferase | CTP + H+ + 1,2-diisotetradecanoyl-sn-glycerol 3-phosphate (12-methyl-tridecanoyl, iso-C14) → CDP-1,2-diisotetradecanoylglycerol (12-methyl-tridecanoyl, iso-C14) + Diphosphate | cytosol | 2.7.7.41 | U7S_RS13950 | -
isotetradecanoyl-CDPdiacylglycerolsn-glycerol-3-phosphate 3-phosphatidyltransferase | CDP-1,2-diisotetradecanoylglycerol (12-methyl-tridecanoyl, iso-C14) + Glycerol 3-phosphate → CMP + H+ + Phosphatidylglycerophosphate (12-methyltridecanoyl, iso-C14) | cytosol | 2.7.8.5 | U7S_RS14060 | -
isopentadecanoyl-glycerol-3-phosphate O-acyltransferase | Glycerol 3-phosphate + H+ + fa3coa,Iso-C15:0 CoA Isopentadecanoyl-CoA → 1-isopentadecanoyl-sn-glycerol 3-phosphate (13-methyl-tetradecanoyl, iso-C15) + CoA | cytosol | 2.3.1.15 | U7S_RS14415 and U7S_RS13785 | -
isopentadecanoyl-1-acylglycerol-3-phosphate O-acyltransferase | 1-isopentadecanoyl-sn-glycerol 3-phosphate (13-methyl-tetradecanoyl, iso-C15) + fa3coa,Iso-C15:0 CoA Isopentadecanoyl-CoA → CoA + H+ + 1,2-diisopentadecanoyl-sn-glycerol 3-phosphate (13-methyl-tetradecanoyl, iso-C15) | cytosol | 2.3.1.51 | U7S_RS16560 | -
isopentadecanoyl-phosphatidate cytidylyltransferase | CTP + H+ + 1,2-diisopentadecanoyl-sn-glycerol 3-phosphate (13-methyl-tetradecanoyl, iso-C15) → CDP-1,2-diisopentadecanoylglycerol (13-methyl-tetradecanoyl, iso-C15) + Diphosphate | cytosol | 2.7.7.41 | U7S_RS13950 | -
isopentadecanoyl-CDPdiacylglycerolsn-glycerol-3-phosphate 3-phosphatidyltransferase | CDP-1,2-diisopentadecanoylglycerol (13-methyl-tetradecanoyl, iso-C15) + Glycerol 3-phosphate → CMP + H+ + Phosphatidylglycerophosphate (13-methyltetradecanoyl, iso-C15) | cytosol | 2.7.8.5 | U7S_RS14060 | -
isohexadecanoyl-glycerol-3-phosphate O-acyltransferase | Glycerol 3-phosphate + H+ + fa6coa,Iso-C16:0 CoA Isohexadecanoyl-CoA → 1-isohexadecanoyl-sn-glycerol 3-phosphate (14-methyl-pentadecanoyl, iso-C16) + CoA | cytosol | 2.3.1.15 | U7S_RS13785 and U7S_RS14415 | -
isohexadecanoyl-1-acylglycerol-3-phosphate O-acyltransferase | 1-isohexadecanoyl-sn-glycerol 3-phosphate (14-methyl-pentadecanoyl, iso-C16) + fa6coa,Iso-C16:0 CoA Isohexadecanoyl-CoA → CoA + H+ + 1,2-diisohexadecanoyl-sn-glycerol 3-phosphate (14-methyl-pentadecanoyl, iso-C16) | cytosol | 2.3.1.51 | U7S_RS16560 | -
isohexadecanoyl-phosphatidate cytidylyltransferase | CTP + H+ + 1,2-diisohexadecanoyl-sn-glycerol 3-phosphate (14-methyl-pentadecanoyl, iso-C16) → CDP-1,2-diisohexadecanoylglycerol (14-methyl-pentadecanoyl, iso-C16) + Diphosphate | cytosol | 2.7.7.41 | U7S_RS13950 | -
isohexadecanoyl-CDPdiacylglycerolsn-glycerol-3-phosphate 3-phosphatidyltransferase | CDP-1,2-diisohexadecanoylglycerol (14-methyl-pentadecanoyl, iso-C16) + Glycerol 3-phosphate → CMP + H+ + Phosphatidylglycerophosphate (14-methylpentadecanoyl, iso-C16) | cytosol | 2.7.8.5 | U7S_RS14060 | -
isoheptadecanoyl-glycerol-3-phosphate O-acyltransferase | Glycerol 3-phosphate + fa11coa, Iso-C17:0 CoA Isoheptadecanoyl-CoA → 1-isoheptadecanoyl-sn-glycerol 3-phosphate (15-methyl-hexadecanoyl, iso-C17) + CoA | cytosol | 2.3.1.15 | U7S_RS14415 and U7S_RS13785 | -
isoheptadecanoyl-1-acylglycerol-3-phosphate O-acyltransferase | 1-isoheptadecanoyl-sn-glycerol 3-phosphate (15-methyl-hexadecanoyl, iso-C17) + fa11coa, Iso-C17:0 CoA Isoheptadecanoyl-CoA → CoA + 1,2-diisoheptadecanoyl-sn-glycerol 3-phosphate (15-methyl-hexadecanoyl, iso-C17) | cytosol | 2.3.1.51 | U7S_RS16560 | -
isoheptadecanoyl-phosphatidate cytidylyltransferase | CTP + H+ + 1,2-diisoheptadecanoyl-sn-glycerol 3-phosphate (15-methyl-hexadecanoyl, iso-C17) → CDP-1,2-diisoheptadecanoylglycerol (15-methyl-hexadecanoyl, iso-C17) + Diphosphate | cytosol | 2.7.7.41 | U7S_RS13950 | -
isoheptadecanoyl-CDPdiacylglycerolsn-glycerol-3-phosphate 3-phosphatidyltransferase | CDP-1,2-diisoheptadecanoylglycerol (15-methyl-hexadecanoyl, iso-C17) + Glycerol 3-phosphate → CMP + H+ + Phosphatidylglycerophosphate (15-methyl-hexadecanoyl, iso-C17) | cytosol | 2.7.8.5 | U7S_RS14060 | -
isoheptadecanoyl-Phosphatidylglycerophosphate phosphohydrolase | H2O + Phosphatidylglycerophosphate (15-methyl-hexadecanoyl, iso-C17) → Phosphatidylglycerol (15-methyl-hexadecanoyl, iso-C17) + phosphate | cytosol | 3.1.3.27 | - | -
isoheptadecanoyl-CDPdiacylglycerol-serine O-phosphatidyltransferase | CDP-1,2-diisoheptadecanoylglycerol (15-methyl-hexadecanoyl, iso-C17) + L-serine → CMP + H+ + Phosphatidylserine (15-methyl-hexadecanoyl, iso-C17) | cytosol | 2.7.8.8 | - | -
isoheptadecanoyl-phosphatidylserine decarboxylase | H+ + Phosphatidylserine (15-methyl-hexadecanoyl, iso-C17) → CO2 + Phosphatidylethanolamine (15-methyl-hexadecanoyl, iso-C17) | cytosol | 4.1.1.65 | - | -
isoheptadecanoyl-phosphatidic acid phosphatase | H2O + 1,2-diisoheptadecanoyl-sn-glycerol 3-phosphate (15-methyl-hexadecanoyl, iso-C17) → 1,2-Diisoheptadecanoyl-sn-glycerol + phosphate | cytosol | 3.1.3.4 | - | -
isoheptadecanoyl-Diacylglycerol kinase | 1,2-Diisoheptadecanoyl-sn-glycerol + ATP → ADP + H+ + 1,2-diisoheptadecanoyl-sn-glycerol 3-phosphate (15-methyl-hexadecanoyl, iso-C17) | cytosol | 2.7.1.107 | U7S_RS15780 | -
glycerol-3-phosphate cytidylyltransferase | CTP + Glycerol 3-phosphate + H+ → CDPglycerol + Diphosphate | cytosol | 2.7.7.39 | U7S_RS10640 | -
Glycerol-3-Phosphate Dehydrogenase (NAD) | Glycerol 3-phosphate + NAD+ ⇌ Dihydroxyacetone phosphate + H+ + NADH | cytosol | 1.1.1.94 | U7S_RS14990 | -
Alkaline Phosphatase | Dihydroxyacetone phosphate + H2O → glycerone + phosphate | cytosol | 3.1.3.1 | U7S_RS07145 | -
glycerol-3-phosphate dehydrogenase (NADP) | Glycerol 3-phosphate + NADP+ → Dihydroxyacetone phosphate + H+ + NADPH | cytosol | 1.1.1.94 | U7S_RS14990 | -
glycerol-3-phosphate dehydrogenase (ubiquinone-8) | Glycerol 3-phosphate + Ubiquinone-8 → Dihydroxyacetone phosphate + Ubiquinol-8 | cytosol | 1.1.99.5 | U7S_RS14145 | -
glycerol-3-phosphate dehydrogenase (menaquinone-8) | Glycerol 3-phosphate + Menaquinone 8 → Dihydroxyacetone phosphate + Menaquinol 8 | cytosol | 1.1.99.5 | U7S_RS14145 | -
glycerol-3-phosphate dehydrogenase (demethylmenaquinone-8) | 2-Demethylmenaquinone 8 + Glycerol 3-phosphate → 2-Demethylmenaquinol 8 + Dihydroxyacetone phosphate | cytosol | 1.1.99.5 | U7S_RS14145 | -
glycerol 3 phosphate dehydrogenase FAD irreversible | FAD + Glycerol 3-phosphate → Dihydroxyacetone phosphate + FADH2 | cytosol | - | U7S_RS14145 | -
Phosphatidylserine syntase (n-C18:0) | CDP-1,2-dioctadecanoylglycerol + L-serine → CMP + H+ + phosphatidylserine (dioctadecanoyl, n-C18:0) | cytosol | 2.7.8.8 | - | -
Phosphatidylserine decarboxylase (n-C18:0) | H+ + phosphatidylserine (dioctadecanoyl, n-C18:0) → CO2 + phosphatidylethanolamine (dioctadecanoyl, n-C18:0) | cytosol | 4.1.1.65 | - | -
anteisopentadecanoyl-UDP-glucosyltransferase (monoglucosyl) | 1,2-Dianteisopentadecanoyl-sn-glycerol + UDPglucose ⇌ H+ + Monoglucosyl-1,2 dianteisopentadecanoylglycerol + UDP | cytosol | - | U7S_RS12455 | -
anteisopentadecanoyl-UDP-glucosyltransferase (diglucosyl) | Monoglucosyl-1,2 dianteisopentadecanoylglycerol + UDPglucose ⇌ Diglucosyl-1,2 dianteisopentadecanoylglycerol + H+ + UDP | cytosol | - | U7S_RS12455 | -
6-carboxyhexanoate-CoA ligase | ATP + CoA + Pimelate → AMP + Pimeloyl-CoA + Diphosphate | cytosol | 6.2.1.14 | - | -
diacylglycerol kinase (n-C12:0) | 1,2-Diacyl-sn-glycerol (didodecanoyl, n-C12:0) + ATP → ADP + H+ + 1,2-didodecanoyl-sn-glycerol 3-phosphate | cytosol | 2.7.1.107 | U7S_RS15780 | -
diacylglycerol kinase (n-C14:0) | 1,2-Diacyl-sn-glycerol (ditetradecanoyl, n-C14:0) + ATP → ADP + H+ + 1,2-ditetradecanoyl-sn-glycerol 3-phosphate | cytosol | 2.7.1.107 | U7S_RS15780 | -
diacylglycerol kinase (n-C14:1) | 1,2-Diacyl-sn-glycerol (ditetradec-7-enoyl, n-C14:1) + ATP → ADP + H+ + 1,2-ditetradec-7-enoyl-sn-glycerol 3-phosphate | cytosol | 2.7.1.107 | U7S_RS15780 | -
diacylglycerol kinase (n-C16:0) | 1,2-Diacyl-sn-glycerol (dihexadecanoyl, n-C16:0) + ATP → ADP + H+ + 1,2-dihexadecanoyl-sn-glycerol 3-phosphate | cytosol | 2.7.1.107 | U7S_RS15780 | -
diacylglycerol kinase (n-C16:1) | 1,2-Diacyl-sn-glycerol (dihexadec-9-enoyl, n-C16:1) + ATP → ADP + H+ + 1,2-dihexadec-9-enoyl-sn-glycerol 3-phosphate | cytosol | 2.7.1.107 | U7S_RS15780 | -
diacylglycerol kinase (n-C18:1) | 1,2-Diacyl-sn-glycerol (dioctadec-11-enoyl, n-C18:1) + ATP → ADP + H+ + 1,2-dioctadec-11-enoyl-sn-glycerol 3-phosphate | cytosol | 2.7.1.107 | U7S_RS15780 | -
Glycerophosphodiester Phosphodiesterase (Glycerophosphocholine) | sn-Glycero-3-phosphocholine + H2O → Choline + Glycerol 3-phosphate + H+ | cytosol | 3.1.4.2, 3.1.4.46 | (U7S_RS07765 or U7S_RS12955) or (U7S_RS12175 or U7S_RS08685 or U7S_RS16530) | -
anteisopentadecanoyl-Diacylglycerol kinase | 1,2-Dianteisopentadecanoyl-sn-glycerol + ATP → ADP + H+ + 1,2-dianteisopentadecanoyl-sn-glycerol 3-phosphate (12-methyl-tetradecanoyl, anteiso-C15) | cytosol | 2.7.1.107 | U7S_RS15780 | -
isohexadecanoyl-Diacylglycerol kinase | 1,2-Diisohexadecanoyl-sn-glycerol + ATP → ADP + H+ + 1,2-diisohexadecanoyl-sn-glycerol 3-phosphate (14-methyl-pentadecanoyl, iso-C16) | cytosol | 2.7.1.107 | U7S_RS15780 | -
isopentadecanoyl-Diacylglycerol kinase | 1,2-Diisopentadecanoyl-sn-glycerol + ATP → ADP + H+ + 1,2-diisopentadecanoyl-sn-glycerol 3-phosphate (13-methyl-tetradecanoyl, iso-C15) | cytosol | 2.7.1.107 | U7S_RS15780 | -
isotetradecanoyl-Diacylglycerol kinase | 1,2-Diisotetradecanoyl-sn-glycerol + ATP → ADP + H+ + 1,2-diisotetradecanoyl-sn-glycerol 3-phosphate (12-methyl-tridecanoyl, iso-C14) | cytosol | 2.7.1.107 | U7S_RS15780 | -
Lysophospholipase L1 (2-acylglycerophosphoethanolamine, n-C12:0) | 1-Acyl-sn-glycero-3-phosphoethanolamine (n-C12:0) + H2O → laurate + sn-Glycero-3-phosphoethanolamine + H+ | cytosol | 3.1.1.5 | U7S_RS14150 or U7S_RS16740 | -
Glycerophosphodiester phosphodiesterase (Glycerophosphoethanolamine) | sn-Glycero-3-phosphoethanolamine + H2O → Ethanolamine + Glycerol 3-phosphate + H+ | cytosol | 3.1.4.46 | (U7S_RS07765 or U7S_RS12955) or (U7S_RS12175 or U7S_RS08685 or U7S_RS16530) | -
Lysophospholipase L1 (2-acylglycerophosphoethanolamine, n-C14:0) | 1-Acyl-sn-glycero-3-phosphoethanolamine (n-C14:0) + H2O → sn-Glycero-3-phosphoethanolamine + H+ + tetradecanoate (n-C14:0) | cytosol | 3.1.1.5 | U7S_RS16740 or U7S_RS14150 | -
Lysophospholipase L1 (2-acylglycerophosphoethanolamine, n-C14:1) | 1-Acyl-sn-glycero-3-phosphoethanolamine (n-C14:1) + H2O → sn-Glycero-3-phosphoethanolamine + H+ + tetradecenoate (n-C14:1) | cytosol | 3.1.1.5 | U7S_RS14150 or U7S_RS16740 | -
Lysophospholipase L1 (2-acylglycerophosphoethanolamine, n-C16:0) | 1-Acyl-sn-glycero-3-phosphoethanolamine (n-C16:0) + H2O → sn-Glycero-3-phosphoethanolamine + H+ + Hexadecanoate (n-C16:0) | cytosol | 3.1.1.5 | U7S_RS14150 or U7S_RS16740 | -
Lysophospholipase L1 (2-acylglycerophosphoethanolamine, n-C16:1) | 1-Acyl-sn-glycero-3-phosphoethanolamine (n-C16:1) + H2O → sn-Glycero-3-phosphoethanolamine + H+ + Hexadecenoate (n-C16:1) | cytosol | 3.1.1.5 | U7S_RS16740 or U7S_RS14150 | -
Lysophospholipase L1 (2-acylglycerophosphoethanolamine, n-C18:0) | 1-Acyl-sn-glycero-3-phosphoethanolamine (n-C18:0) + H2O → sn-Glycero-3-phosphoethanolamine + H+ + octadecanoate (n-C18:0) | cytosol | 3.1.1.5 | U7S_RS14150 or U7S_RS16740 | -
Lysophospholipase L1 (2-acylglycerophosphoethanolamine, n-C18:1) | 1-Acyl-sn-glycero-3-phosphoethanolamine (n-C18:1) + H2O → sn-Glycero-3-phosphoethanolamine + H+ + octadecenoate (n-C18:1) | cytosol | 3.1.1.5 | U7S_RS14150 or U7S_RS16740 | -
Lysophospholipase L1 (2-acylglycerophosphoglycerol, n-C12:0) | 1-Acyl-sn-glycero-3-phosphoglycerol (n-C12:0) + H2O → laurate + Glycerophosphoglycerol + H+ | cytosol | 3.1.1.5 | U7S_RS16740 or U7S_RS14150 | -
Glycerophosphodiester phosphodiesterase (Glycerophosphoglycerol) | Glycerophosphoglycerol + H2O → Glycerol 3-phosphate + Glycerol + H+ | cytosol | 3.1.4.46 | (U7S_RS12955 or U7S_RS07765) or (U7S_RS08685 or U7S_RS16530 or U7S_RS12175) | -
Lysophospholipase L1 (2-acylglycerophosphoglycerol, n-C14:0) | 1-Acyl-sn-glycero-3-phosphoglycerol (n-C14:0) + H2O → Glycerophosphoglycerol + H+ + tetradecanoate (n-C14:0) | cytosol | 3.1.1.5 | U7S_RS14150 or U7S_RS16740 | -
Lysophospholipase L1 (2-acylglycerophosphoglycerol, n-C14:1) | 1-Acyl-sn-glycero-3-phosphoglycerol (n-C14:1) + H2O → Glycerophosphoglycerol + H+ + tetradecenoate (n-C14:1) | cytosol | 3.1.1.5 | U7S_RS14150 or U7S_RS16740 | -
Lysophospholipase L1 (2-acylglycerophosphoglycerol, n-C16:0) | 1-Acyl-sn-glycero-3-phosphoglycerol (n-C16:0) + H2O → Glycerophosphoglycerol + H+ + Hexadecanoate (n-C16:0) | cytosol | 3.1.1.5 | U7S_RS14150 or U7S_RS16740 | -
Lysophospholipase L1 (2-acylglycerophosphoglycerol, n-C16:1) | 1-Acyl-sn-glycero-3-phosphoglycerol (n-C16:1) + H2O → Glycerophosphoglycerol + H+ + Hexadecenoate (n-C16:1) | cytosol | 3.1.1.5 | U7S_RS16740 or U7S_RS14150 | -
Lysophospholipase L1 (2-acylglycerophosphoglycerol, n-C18:0) | 1-Acyl-sn-glycero-3-phosphoglycerol (n-C18:0) + H2O → Glycerophosphoglycerol + H+ + octadecanoate (n-C18:0) | cytosol | 3.1.1.5 | U7S_RS16740 or U7S_RS14150 | -
Lysophospholipase L1 (2-acylglycerophosphoglycerol, n-C18:1) | 1-Acyl-sn-glycero-3-phosphoglycerol (n-C18:1) + H2O → Glycerophosphoglycerol + H+ + octadecenoate (n-C18:1) | cytosol | 3.1.1.5 | U7S_RS14150 or U7S_RS16740 | -
Lysophospholipase L2 (2-acylglycerophosphotidate, n-C12:0) | 2-dodecanoyl-sn-glycerol 3-phosphate + H2O → laurate + Glycerol 3-phosphate + 2 H+ | cytosol | 3.1.1.5 | U7S_RS16740 or U7S_RS14150 | -
Lysophospholipase L2 (2-acylglycerophosphotidate, n-C14:0) | 2-tetradecanoyl-sn-glycerol 3-phosphate + H2O → Glycerol 3-phosphate + 2 H+ + tetradecanoate (n-C14:0) | cytosol | 3.1.1.5 | U7S_RS14150 or U7S_RS16740 | -
Lysophospholipase L2 (2-acylglycerophosphotidate, n-C14:1) | 2-tetradec-7-enoyl-sn-glycerol 3-phosphate + H2O → Glycerol 3-phosphate + 2 H+ + tetradecenoate (n-C14:1) | cytosol | 3.1.1.5 | U7S_RS14150 or U7S_RS16740 | -
Lysophospholipase L2 (2-acylglycerophosphotidate, n-C16:0) | 2-hexadecanoyl-sn-glycerol 3-phosphate + H2O → Glycerol 3-phosphate + 2 H+ + Hexadecanoate (n-C16:0) | cytosol | 3.1.1.5 | U7S_RS16740 or U7S_RS14150 | -
Lysophospholipase L2 (2-acylglycerophosphotidate, n-C16:1) | 2-hexadec-9-enoyl-sn-glycerol 3-phosphate + H2O → Glycerol 3-phosphate + 2 H+ + Hexadecenoate (n-C16:1) | cytosol | 3.1.1.5 | U7S_RS16740 or U7S_RS14150 | -
Lysophospholipase L2 (2-acylglycerophosphotidate, n-C18:0) | 2-octadecanoyl-sn-glycerol 3-phosphate + H2O → Glycerol 3-phosphate + 2 H+ + octadecanoate (n-C18:0) | cytosol | 3.1.1.5 | U7S_RS14150 or U7S_RS16740 | -
Lysophospholipase L2 (2-acylglycerophosphotidate, n-C18:1) | 2-octadec-11-enoyl-sn-glycerol 3-phosphate + H2O → Glycerol 3-phosphate + 2 H+ + octadecenoate (n-C18:1) | cytosol | 3.1.1.5 | U7S_RS16740 or U7S_RS14150 | -
Lysophospholipase L2 (2-acylglycerophosphoethanolamine, n-C12:0) | 2-Acyl-sn-glycero-3-phosphoethanolamine (n-C12:0) + H2O → laurate + sn-Glycero-3-phosphoethanolamine + H+ | cytosol | 3.1.1.5 | U7S_RS16740 or U7S_RS14150 | -
Lysophospholipase L2 (2-acylglycerophosphoethanolamine, n-C14:0) | 2-Acyl-sn-glycero-3-phosphoethanolamine (n-C14:0) + H2O → sn-Glycero-3-phosphoethanolamine + H+ + tetradecanoate (n-C14:0) | cytosol | 3.1.1.5 | U7S_RS14150 or U7S_RS16740 | -
Lysophospholipase L2 (2-acylglycerophosphoethanolamine, n-C14:1) | 2-Acyl-sn-glycero-3-phosphoethanolamine (n-C14:1) + H2O → sn-Glycero-3-phosphoethanolamine + H+ + tetradecenoate (n-C14:1) | cytosol | 3.1.1.5 | U7S_RS16740 or U7S_RS14150 | -
Lysophospholipase L2 (2-acylglycerophosphoethanolamine, n-C16:0) | 2-Acyl-sn-glycero-3-phosphoethanolamine (n-C16:0) + H2O → sn-Glycero-3-phosphoethanolamine + H+ + Hexadecanoate (n-C16:0) | cytosol | 3.1.1.5 | U7S_RS16740 or U7S_RS14150 | -
Lysophospholipase L2 (2-acylglycerophosphoethanolamine, n-C16:1) | 2-Acyl-sn-glycero-3-phosphoethanolamine (n-C16:1) + H2O → sn-Glycero-3-phosphoethanolamine + H+ + Hexadecenoate (n-C16:1) | cytosol | 3.1.1.5 | U7S_RS14150 or U7S_RS16740 | -
Lysophospholipase L2 (2-acylglycerophosphoethanolamine, n-C18:0) | 2-Acyl-sn-glycero-3-phosphoethanolamine (n-C18:0) + H2O → sn-Glycero-3-phosphoethanolamine + H+ + octadecanoate (n-C18:0) | cytosol | 3.1.1.5 | U7S_RS14150 or U7S_RS16740 | -
Lysophospholipase L2 (2-acylglycerophosphoethanolamine, n-C18:1) | 2-Acyl-sn-glycero-3-phosphoethanolamine (n-C18:1) + H2O → sn-Glycero-3-phosphoethanolamine + H+ + octadecenoate (n-C18:1) | cytosol | 3.1.1.5 | U7S_RS14150 or U7S_RS16740 | -
Lysophospholipase L2 (2-acylglycerophosphoglycerol, n-C12:0) | 2-Acyl-sn-glycero-3-phosphoglycerol (n-C12:0) + H2O → laurate + Glycerophosphoglycerol + H+ | cytosol | 3.1.1.5 | U7S_RS14150 or U7S_RS16740 | -
Lysophospholipase L2 (2-acylglycerophosphoglycerol, n-C14:0) | 2-Acyl-sn-glycero-3-phosphoglycerol (n-C14:0) + H2O → Glycerophosphoglycerol + H+ + tetradecanoate (n-C14:0) | cytosol | 3.1.1.5 | U7S_RS14150 or U7S_RS16740 | -
Lysophospholipase L2 (2-acylglycerophosphoglycerol, n-C14:1) | 2-Acyl-sn-glycero-3-phosphoglycerol (n-C14:1) + H2O → Glycerophosphoglycerol + H+ + tetradecenoate (n-C14:1) | cytosol | 3.1.1.5 | U7S_RS16740 or U7S_RS14150 | -
Lysophospholipase L2 (2-acylglycerophosphoglycerol, n-C16:0) | 2-Acyl-sn-glycero-3-phosphoglycerol (n-C16:0) + H2O → Glycerophosphoglycerol + H+ + Hexadecanoate (n-C16:0) | cytosol | 3.1.1.5 | U7S_RS16740 or U7S_RS14150 | -
Lysophospholipase L2 (2-acylglycerophosphoglycerol, n-C16:1) | 2-Acyl-sn-glycero-3-phosphoglycerol (n-C16:1) + H2O → Glycerophosphoglycerol + H+ + Hexadecenoate (n-C16:1) | cytosol | 3.1.1.5 | U7S_RS14150 or U7S_RS16740 | -
Lysophospholipase L2 (2-acylglycerophosphoglycerol, n-C18:0) | 2-Acyl-sn-glycero-3-phosphoglycerol (n-C18:0) + H2O → Glycerophosphoglycerol + H+ + octadecanoate (n-C18:0) | cytosol | 3.1.1.5 | U7S_RS16740 or U7S_RS14150 | -
Lysophospholipase L2 (2-acylglycerophosphoglycerol, n-C18:1) | 2-Acyl-sn-glycero-3-phosphoglycerol (n-C18:1) + H2O → Glycerophosphoglycerol + H+ + octadecenoate (n-C18:1) | cytosol | 3.1.1.5 | U7S_RS14150 or U7S_RS16740 | -

Subsystem: Glycerophospholipid metabolism